# Cardiolipin Biosynthesis CL(18:1(9Z)/18:0/22:5(7Z,10Z,13Z,16Z,19Z)/20:3(11Z,14Z,17Z)) (SMP0214558)

Organism: Homo sapiens
Category: Metabolite Pathway / Metabolic

## Summary
Cardiolipin (CL) is an important component of the inner mitochondrial membrane where it constitutes about 20% of the total lipid composition. It is essential for the optimal function of numerous enzymes that are involved in mitochondrial energy metabolism (Wikipedia). Cardiolipin biosynthesis occurs mainly in the mitochondria, but there also exists an alternative synthesis route for CDP-diacylglycerol that takes place in the endoplasmic reticulum. This second route may supplement this pathway. All membrane-localized enzymes are coloured dark green in the image. First, dihydroxyacetone phosphate (or glycerone phosphate) from glycolysis is used by the cytosolic enzyme glycerol-3-phosphate dehydrogenase [NAD(+)] to synthesize sn-glycerol 3-phosphate. Second, the mitochondrial outer membrane enzyme glycerol-3-phosphate acyltransferase esterifies an acyl-group to the sn-1 position of sn-glycerol 3-phosphate to form 1-acyl-sn-glycerol 3-phosphate (lysophosphatidic acid or LPA). Third, the enzyme 1-acyl-sn-glycerol-3-phosphate acyltransferase converts LPA into phosphatidic acid (PA or 1,2-diacyl-sn-glycerol 3-phosphate) by esterifying an acyl-group to the sn-2 position of the glycerol backbone. PA is then transferred to the inner mitochondrial membrane to continue cardiolipin synthesis. Fourth, magnesium-dependent phosphatidate cytidylyltransferase catalyzes the conversion of PA into CDP-diacylglycerol. Fifth, CDP-diacylglycerol--glycerol-3-phosphate 3-phosphatidyltransferase synthesizes phosphatidylglycerophosphate (PGP). Sixth, phosphatidylglycerophosphatase and protein-tyrosine phosphatase dephosphorylates PGP to form phosphatidylglycerol (PG). Last, cardiolipin synthase catalyzes the synthesis of cardiolipin by transferring a phosphatidyl group from a second CDP-diacylglycerol to PG. It requires a divalent metal cation cofactor.

## Proteins
Glycerol-3-phosphate dehydrogenase [NAD(+)], cytoplasmic (GPD1, P21695); 1-Acyl-sn-glycerol-3-phosphate acyltransferase epsilon (AGPAT5, Q9NUQ2); Phosphatidate cytidylyltransferase 2 (CDS2, O95674); CDP-diacylglycerol--glycerol-3-phosphate 3-phosphatidyltransferase, mitochondrial (PGS1, Q32NB8); Phosphatidylglycerophosphatase and protein-tyrosine phosphatase 1 (PTPMT1, Q8WUK0); Cardiolipin synthase (CRLS1, Q9UJA2); Glycerol-3-phosphate acyltransferase

## Genes in the diagram
GPAM

## Metabolites
CDP-DG(18:1(9Z)/18:0); Coenzyme A; Cytidine monophosphate; Cytidine triphosphate; Dihydroxyacetone phosphate; Glycerol 3-phosphate; Hydrogen Ion; LysoPA(18:1(9Z)/0:0); NAD; NADH; Oleoyl-CoA; PA(18:1(9Z)/18:0); PG(16:0/16:0); PGP(18:1(9Z)/18:0); Phosphate; Pyrophosphate; Stearoyl-CoA; Water

## Reactions among these elements
1. Dihydroxyacetone phosphate + NADH => Glycerol 3-phosphate + NAD; catalyst: Glycerol-3-phosphate dehydrogenase [NAD(+)], cytoplasmic (GPD1)
2. Oleoyl-CoA + Glycerol 3-phosphate => Coenzyme A + LysoPA(18:1(9Z)/0:0); catalyst: Glycerol-3-phosphate acyltransferase (GPAM), glycerol-3-phosphate acyltransferase
3. LysoPA(18:1(9Z)/0:0) + Stearoyl-CoA => PA(18:1(9Z)/18:0) + Coenzyme A; catalyst: 1-Acyl-sn-glycerol-3-phosphate acyltransferase epsilon (AGPAT5)
4. Cytidine triphosphate + PA(18:1(9Z)/18:0) => Pyrophosphate + CDP-DG(18:1(9Z)/18:0); catalyst: Phosphatidate cytidylyltransferase 2 (CDS2)
5. CDP-DG(18:1(9Z)/18:0) + Glycerol 3-phosphate => PGP(18:1(9Z)/18:0) + Cytidine monophosphate; catalyst: CDP-diacylglycerol--glycerol-3-phosphate 3-phosphatidyltransferase, mitochondrial (PGS1)

## References
PMID 16678169, PMID 21173190, PMID 22409430, PMID 18238778, PMID 24549054, PMID 7772607, PMID 14702039, PMID 17974005